# Efferocytosis - Thermomonas sp. XSG
KEGG pathway thex04148
Organism: Thermomonas sp. XSG (Prokaryotes > Bacteria > other Gammaproteobacteria > Thermomonas)
Genes are placed on KEGG's reference pathway by orthology. The organism may not use every step.
Only part of this genome's gene assignments is listed here.
Class: Cellular Processes > Transport and catabolism

[Genes]
- petA (ICG51_000505): ubiquinol-cytochrome c reductase iron-sulfur subunit [K00411; EC 7.1.1.8]
- rocF (ICG51_001231): arginase [K01476; EC 3.5.3.1]
